One subsystem of SRR9205751.asm1 (Gibbons-Lab/2021_microbiome_course_data), a genome-scale metabolic model of an organism or community that the file does not name: 8 reactions and 2 genes.
The model file names no subsystems; reactions are grouped by the subsystem or pathway that their identifiers have in BiGG, VMH, KEGG or MetaCyc, so a group may be only a fragment of its pathway.

reaction | equation | compartment | EC | gene rule | PMID
CHOLINE-SULFATASE-RXN | Choline sulfate + H2O => Choline + H+ + Sulfate | cytosol | 3.1.6.6 | k141_103_229 | -
Carnitine 3 dehydrogenase | L-Carnitine + Nicotinamide adenine dinucleotide => 3 dehydrocarnitine + H+ + Nicotinamide adenine dinucleotide - reduced | cytosol | - | - | -
3 oxoacid CoA transferase  Succinyl CoA dehydrocarnitine | 3 dehydrocarnitine + Succinyl-CoA => 3 dehydrocarnitine coenzyme A + Succinate | cytosol | - | - | -
Glycine betaine CoA C acetyltransferase | Coenzyme A + 3 dehydrocarnitine coenzyme A <=> Acetyl-CoA + Glycine betaine coenzyme A | cytosol | - | - | -
Glycine betaine CoA thioesterase | Glycine betaine coenzyme A + H2O => Coenzyme A + Glycine betaine + H+ | cytosol | - | - | -
Glycine betaine demethylase | Glycine betaine + H2O + O2 => N,N-Dimethylglycine + Formaldehyde + Hydrogen peroxide | cytosol | - | - | -
Dimethylglycine dehydrogenase | N,N-Dimethylglycine + H2O + Nicotinamide adenine dinucleotide <=> Formaldehyde + H+ + Nicotinamide adenine dinucleotide - reduced + Sarcosine | cytosol | - | - | -
Sarcosine oxidase  tetrahydrofolate dependent | O2 + Sarcosine + 5,6,7,8-Tetrahydrofolate => Glycine + Hydrogen peroxide + 5,10-Methylenetetrahydrofolate | cytosol | - | k141_66_22 | -

Genes: k141_103_229, k141_66_22

Subsystem: Alternate Carbon and Nitrogen source, Amines and Polyamines Metabolism